# Methane metabolism - Zobellella sp. An-6
KEGG pathway zon00680
Organism: Zobellella sp. An-6 (Prokaryotes > Bacteria > other Gammaproteobacteria > Aeromonadales)
Derived from the reference map by orthology, which does not show that the pathway is active here.
Only part of this genome's gene assignments is listed here.
Class: Metabolism > Energy metabolism

[Reactions]
* Acetate <=> Acetyl-CoA. ATP + Acetate + CoA <=> AMP + Diphosphate + Acetyl-CoA (R00235, EC 6.2.1.1). Catalysed by acetyl-CoA synthetase: acs (ACT7DK_04185), acsA (ACT7DK_11195).
* Formaldehyde => Formate. Formaldehyde + NAD+ + H2O <=> Formate + NADH + H+ (R00604, EC 1.2.1.46). Catalysed by glutathione-independent formaldehyde dehydrogenase: fdhA (ACT7DK_12615).
